AGORA2 Escherichia coli FVEC1412: Terpenoid backbone biosynthesis
Organism: Escherichia coli FVEC1412
20 reactions and 16 genes.

reaction | equation | compartment | EC | gene rule | PMID
1-deoxy-D-xylulose 5-phosphate synthase | Glyceraldehyde 3-phosphate + H+ + Pyruvate → CO2 + 1-deoxy-D-xylulose 5-phosphate | cytosol | 4.1.3.37 | 656380.3.1051.peg | -
1-deoxy-D-xylulose reductoisomerase, reversible | 1-deoxy-D-xylulose 5-phosphate + H+ + NADPH ⇌ 2-C-methyl-D-erythritol 4-phosphate + NADP+ | cytosol | 1.1.1.267 | ECGG_RS20905 or WP_000811923.1 | -
2-C-methyl-D-erythritol 4-phosphate cytidylyltransferase | 2-C-methyl-D-erythritol 4-phosphate + CTP + H+ → 4-(cytidine 5-diphospho)-2-C-methyl-D-erythritol + Diphosphate | cytosol | 2.7.7.60 | WP_000246141.1 or ECGG_RS07055 | -
4-(cytidine 5-diphospho)-2-C-methyl-D-erythritol kinase | 4-(cytidine 5-diphospho)-2-C-methyl-D-erythritol + ATP → 2-phospho-4-(cytidine 5-diphospho)-2-C-methyl-D-erythritol + ADP + H+ | cytosol | 2.7.1.148 | ECGG_RS14160 | -
2-C-methyl-D-erythritol 2,4-cyclodiphosphate synthase | 2-phospho-4-(cytidine 5-diphospho)-2-C-methyl-D-erythritol → 2-C-methyl-D-erythritol 2,4-cyclodiphosphate + CMP | cytosol | 4.6.1.12 | ECGG_RS07060 or WP_001219242.1 | -
2C-methyl-D-erythritol 2,4 cyclodiphosphate dehydratase | 2-C-methyl-D-erythritol 2,4-cyclodiphosphate + NADH → 1-hydroxy-2-methyl-2-(E)-butenyl 4-diphosphate + H2O + NAD+ | cytosol | 1.17.7.1 | ECGG_RS08135 | -
1-hydroxy-2-methyl-2-(E)-butenyl 4-diphosphate reductase (dmpp) | 1-hydroxy-2-methyl-2-(E)-butenyl 4-diphosphate + H+ + NADH → Dimethylallyl diphosphate + H2O + NAD+ | cytosol | 1.17.1.2 | WP_001166395.1 or ECGG_RS21595 | -
Dimethylallyl-diphosphate:aspulvinone-E dimethylallyltransferase | Aspulvinone E + 2 Dimethylallyl diphosphate ⇌ Aspulvinone H + 2 Diphosphate | cytosol | - | ECGG_RS23660 | -
4-hydroxy-3-methylbut-2-enyl diphosphate reductase (NADP), reversible | 1-hydroxy-2-methyl-2-(E)-butenyl 4-diphosphate + H+ + NADPH ⇌ Dimethylallyl diphosphate + H2O + NADP+ | cytosol | 1.17.1.2 | ECGG_RS21595 or WP_001166395.1 | -
dimethylallyl-diphosphate:leachianone-G 2-dimethylallyltransferase | Dimethylallyl diphosphate + Leachianone G ⇌ Diphosphate + Sophoraflavanone G | cytosol | - | ECGG_RS23055 | -
dimethylallyl-diphosphate:naringenin 8-dimethylallyltransferase | Dimethylallyl diphosphate + Naringenin ⇌ Flavaprenin + Diphosphate | cytosol | - | ECGG_RS00585 | -
1-hydroxy-2-methyl-2-(E)-butenyl 4-diphosphate reductase (ipdp) | 1-hydroxy-2-methyl-2-(E)-butenyl 4-diphosphate + H+ + NADH → H2O + Isopentenyl diphosphate + NAD+ | cytosol | 1.17.1.2 | ECGG_RS21595 or WP_001166395.1 | -
geranylgeranyltranstransferase | 2-trans,6-trans,10-trans-geranylgeranyl diphosphate(3-) + Isopentenyl diphosphate → all-trans-Pentaprenyl diphosphate + Diphosphate | cytosol | 2.5.1.81 | ECGG_RS04315 | -
trans-pentaprenyltranstransferase | Isopentenyl diphosphate + all-trans-Pentaprenyl diphosphate → all-trans-Hexaprenyl diphosphate + Diphosphate | cytosol | 2.5.1.90 | ECGG_RS04315 | -
trans-hexaprenyltranstransferase | all-trans-Hexaprenyl diphosphate + Isopentenyl diphosphate → all-trans-Heptaprenyl diphosphate + Diphosphate | cytosol | 2.5.1.30 | ECGG_RS04315 | -
all-trans-Heptaprenyltransferase | all-trans-Heptaprenyl diphosphate + Isopentenyl diphosphate → all-trans-Octaprenyl diphosphate + Diphosphate | cytosol | 2.5.1.90 | ECGG_RS04315 | -
prenyl transferase | Farnesyl diphosphate + 4 Isopentenyl diphosphate → all-trans-Heptaprenyl diphosphate + 4 Diphosphate | cytosol | 2.5.1.30 | - | -
isopentenyl-diphosphateNAD(P)+ oxidoreductase | 1-hydroxy-2-methyl-2-(E)-butenyl 4-diphosphate + H+ + NADPH → H2O + Isopentenyl diphosphate + NADP+ | cytosol | 1.17.1.2 | WP_001166395.1 or ECGG_RS21595 | -
S-prenyl-L-cysteine:oxygen oxidoreductase | H2O + O2 + Prenyl-L-cysteine → L-cysteine + Hydrogen peroxide + Prenal | cytosol | - | WP_001305659.1 | -
solanesyl-diphosphate:4-hydroxybenzoate nonaprenyltransferase | 4-hydroxybenzoate + all-trans-Nonaprenyl diphosphate; solanesyl diphosphate ⇌ Nonaprenyl-4-hydroxybenzoate + Diphosphate | cytosol | - | ECGG_RS23660 | -

Genes: ECGG_RS14160, ECGG_RS23660, WP_001166395.1, ECGG_RS21595, ECGG_RS20905, WP_000811923.1, 656380.3.1051.peg, ECGG_RS04315, ECGG_RS23055, ECGG_RS08135, ECGG_RS07060, WP_001219242.1, WP_000246141.1, ECGG_RS07055, ECGG_RS00585, WP_001305659.1